beta-Lactam resistance - Burkholderia sp. MS389
KEGG pathway burm01501
Organism: Burkholderia sp. MS389 (Prokaryotes > Bacteria > Betaproteobacteria > Burkholderia)
Derived from the reference map by orthology, which does not show that the pathway is active here.
Only part of this genome's gene assignments is listed here.
Class: Human Diseases > Drug resistance: antimicrobial

The beta-lactam antibiotics are the most widely used group of antibiotics, which exert their effect by interfering with the structural crosslinking of peptidoglycans in bacterial cell walls. Over the past decades, a rapid increase in the number of beta-lactam-resistant clinical isolates is observed. Bacterial resistance to beta-lactam antibiotics can be achieved by any of the following strategies: producing inactivating enzymes called beta-lactamases, altering the beta-lactam targets of penicillin-binding proteins (PBPs), reducing transport of beta-lactams into the periplasmic space via changes in porins, and using the mechanisms for exclusion of beta-lactams by way of efflux pumps. Resistance may result from intrinsic properties of organisms, through gene mutations, and through plasmid- and transposon-specified genes.

Interactions and regulation (reference wiring, genes placed by orthology)
  GJG85_25935 [adeS] indirectly activates GJG85_28890 [adeA].
  ampC inhibits beta-Lactam antibiotics.
  beta-Lactam antibiotics inhibits GJG85_01880 [mrcA] group (GJG85_01880 [mrcA], GJG85_10310 [mrcA], GJG85_18640 [mrcA], GJG85_23390 [mrcA], GJG85_24320 [mrcA]), mrdA, GJG85_02825 [ftsI]/GJG85_17855 [ftsI] and the complex of GJG85_13880 [acrA] group (GJG85_13880 [acrA], GJG85_18305 [acrA], GJG85_20060 [acrA], GJG85_30650 [acrA], GJG85_34495 [acrA], GJG85_28890 [adeA]) + GJG85_20565 [tolC] group (GJG85_20565 [tolC], GJG85_00490 [oprM], GJG85_08695 [oprM], GJG85_30640 [oprM]).
  blaOXA inhibits beta-Lactam antibiotics.
  bla/penA inhibits beta-Lactam antibiotics.

Genes
  nagZ (GJG85_05655): (GenBank) beta-N-acetylhexosaminidase [K01207; EC 3.2.1.52]
  ampC (GJG85_31135): (GenBank) class C beta-lactamase [K01467; EC 3.5.2.6]
  GJG85_13880: efflux RND transporter periplasmic adaptor subunit [K03585]
  GJG85_18305: efflux RND transporter periplasmic adaptor subunit [K03585]
  GJG85_20060: efflux RND transporter periplasmic adaptor subunit [K03585]
  GJG85_30650: efflux RND transporter periplasmic adaptor subunit [K03585]
  GJG85_34495: efflux RND transporter periplasmic adaptor subunit [K03585]
  GJG85_02825: penicillin-binding protein 2 [K03587; EC 3.4.16.4]
  GJG85_17855: penicillin-binding protein 2 [K03587; EC 3.4.16.4]
  GJG85_01880: PBP1A family penicillin-binding protein [K05366; EC 2.4.99.28, 3.4.16.4]
  GJG85_10310: PBP1A family penicillin-binding protein [K05366; EC 2.4.99.28, 3.4.16.4]
  GJG85_18640: penicillin-binding protein [K05366; EC 2.4.99.28, 3.4.16.4]
  GJG85_23390: penicillin-binding protein [K05366; EC 2.4.99.28, 3.4.16.4]
  GJG85_24320: PBP1A family penicillin-binding protein [K05366; EC 2.4.99.28, 3.4.16.4]
  mrdA (GJG85_16520): (GenBank) penicillin-binding protein 2 [K05515; EC 3.4.16.4]
  GJG85_20565: TolC family protein [K12340]
  bla (GJG85_19990): (GenBank) class A beta-lactamase [K17836; EC 3.5.2.6]
  penA (GJG85_21735): (GenBank) PenA family class A beta-lactamase [K17836; EC 3.5.2.6]
  blaOXA (GJG85_26470): (GenBank) class D beta-lactamase [K17838; EC 3.5.2.6]
  GJG85_00490: efflux transporter outer membrane subunit [K18139]
  GJG85_08695: efflux transporter outer membrane subunit [K18139]
  GJG85_30640: efflux transporter outer membrane subunit [K18139]
  GJG85_25935: HAMP domain-containing protein [K18143; EC 2.7.13.3]
  GJG85_28890: efflux RND transporter periplasmic adaptor subunit [K18145]

Modules complete in this genome
  Multidrug resistance, efflux pump AdeABC (M00649)
